Pentose phosphate pathway in Thermoanaerobacter sp. (strain X513)
Subsystem of Path2Models BMID000000141721, a genome-scale metabolic model of Thermoanaerobacter sp. (strain X513). It holds 27 reactions and 49 genes.
The model assigns no subsystems; reactions are grouped by the KEGG pathway of their KEGG reaction, so a group may be only a fragment of its pathway. Arrows are two-way because the pipeline did not curate directions.

1. D-fructose-1,6-bisphosphate D-glyceraldehyde-3-phosphate-lyase (glycerone-phosphate-forming) (MNXR2184_i), EC 4.1.2.13
   D-fructofuranose 1,6-bisphosphate(4-) <=> D-glyceraldehyde 3-phosphate + glycerone phosphate  (intracellular)
   Genes: Thet_0123 or Thet_1016 or MetaCyc_GHR1_137_MONOMER

2. 2-dehydro-3-deoxy-D-gluconate-6-phosphate D-glyceraldehyde-3-phosphate-lyase (MNXR1488_i), EC 4.1.2.-, 4.1.2.14
   pyruvate + D-glyceraldehyde 3-phosphate <=> 2-dehydro-3-deoxy-6-phosphonato-D-gluconate(3-)  (intracellular)
   Genes: Thet_0165 or Thet_0173 or MetaCyc_GHR1_179_MONOMER or MetaCyc_GHR1_187_MONOMER

3. 6-Phospho-D-gluconate hydro-lyase(2-dehydro-3-deoxy-6-phospho-D-gluconate-forming) (MNXR1874_i), EC 4.2.1.12
   H2O + 2-dehydro-3-deoxy-6-phosphonato-D-gluconate(3-) <=> 6-phosphonatooxy-D-gluconate  (intracellular)
   Genes: MetaCyc_GHR1_19_MONOMER

4. 6-phospho-D-gluconate:NADP+ 2-oxidoreductase (decarboxylating) (MNXR2793_i), EC 1.1.1.-, 1.1.1.44
   CO(2) + D-ribulose 5-phosphate(2-) + NADPH <=> 6-phosphonatooxy-D-gluconate + NADP(+)  (intracellular)
   Genes: Thet_0175 or Thet_1486 or Thet_1832 or MetaCyc_GHR1_189_MONOMER or MetaCyc_GHR1_1531_MONOMER or MetaCyc_GHR1_1885_MONOMER

5. ATP:D-Gluconate 6-phosphotransferase (MNXR2794_i), EC 2.7.1.12
   H(+) + 6-phosphonatooxy-D-gluconate + ADP <=> ATP + D-gluconate  (intracellular)
   Genes: Thet_1829

6. 6-Phospho-D-glucono-1,5-lactone lactonohydrolase (MNXR4190_i), EC 3.1.1.31
   H2O + 6-O-phosphono-D-glucono-1,5-lactone <=> H(+) + 6-phosphonatooxy-D-gluconate  (intracellular)
   Genes: MetaCyc_GHR1_1530_MONOMER

7. D-glucose-6-phosphate:NADP+ 1-oxidoreductase (MNXR2456_i), EC 1.1.1.49
   H(+) + 6-O-phosphono-D-glucono-1,5-lactone + NADPH <=> NADP(+) + beta-D-glucose 6-phosphate(2-)  (intracellular)
   Genes: Thet_1485 or MetaCyc_GHR1_1530_MONOMER

8. alpha-D-Glucose 6-phosphate ketol-isomerase (MNXR6501_i), EC 5.1.3.15, 5.3.1.9
   alpha-D-glucose 6-phosphate(2-) <=> beta-D-glucose 6-phosphate(2-)  (intracellular)
   Genes: Thet_1702

9. D-glyceraldehyde 3-phosphate:NADP+ oxidoreductase (MNXR6972_i), EC 1.2.1.9
   H2O + NADP(+) + D-glyceraldehyde 3-phosphate <=> 2 H(+) + 3-phospho-D-glycerate + NADPH  (intracellular)
   Genes: Thet_1521

10. ATP:2-dehydro-3-deoxy-D-gluconate 6-phosphotransferase (MNXR1485_i), EC 2.7.1.45
   H(+) + 2-dehydro-3-deoxy-6-phosphonato-D-gluconate(3-) + ADP <=> ATP + 2-dehydro-3-deoxy-D-gluconate  (intracellular)
   Genes: MetaCyc_GHR1_1847_MONOMER

11. 2-deoxy-D-ribose-5-phosphate acetaldehyde-lyase (D-glyceraldehyde-3-phosphate-forming) (MNXR1794_i), EC 4.1.2.4
   D-glyceraldehyde 3-phosphate + acetaldehyde <=> 2-deoxy-D-ribofuranose 5-phosphate(2-)  (intracellular)
   Genes: Thet_1561 or MetaCyc_GHR1_1608_MONOMER

12. R02750 (MNXR34453_i), EC 2.7.1.15
   H(+) + 2-deoxy-D-ribofuranose 5-phosphate(2-) + ADP <=> ATP + Deoxyribose  (intracellular)
   Genes: Thet_0199

13. 2-deoxy-D-ribose 1-phosphate 1,5-phosphomutase (MNXR4396_i), EC 5.4.2.7
   2-deoxy-alpha-D-ribose 1-phosphate(2-) <=> 2-deoxy-D-ribofuranose 5-phosphate(2-)  (intracellular)
   Genes: Thet_0454 or MetaCyc_GHR1_233_MONOMER or MetaCyc_GHR1_468_MONOMER

14. Sedoheptulose-7-phosphate:D-glyceraldehyde-3-phosphate glycolaldehyde transferase (MNXR56324_i), EC 2.2.1.1
   sedoheptulose 7-phosphate(2-) + D-glyceraldehyde 3-phosphate <=> D-xylulose 5-phosphate(2-) + D-ribose 5-phosphate  (intracellular)
   Genes: Thet_1011 or Thet_1012 or Thet_1947 or Thet_1948 or MetaCyc_GHR1_1051_MONOMER

15. ATP:D-ribose-5-phosphate diphosphotransferase (MNXR55861_i), EC 2.7.6.1
   H(+) + AMP + 5-phosphoribosyl diphosphate <=> ATP + D-ribose 5-phosphate  (intracellular)
   Genes: Thet_2339 or MetaCyc_GHR1_2411_MONOMER

16. D-Ribose 1,5-phosphomutase (MNXR55844_i), EC 5.4.2.2, 5.4.2.7
   alpha-D-ribose 1-phosphate(2-) <=> D-ribose 5-phosphate  (intracellular)
   Genes: Thet_0454 or Thet_0696 or MetaCyc_GHR1_233_MONOMER or MetaCyc_GHR1_468_MONOMER

17. ATP:D-ribose 5-phosphotransferase (MNXR57089_i), EC 2.7.1.15
   H(+) + ADP + D-ribose 5-phosphate <=> ATP + beta-D-ribose  (intracellular)
   Genes: Thet_0199

18. D-ribose-5-phosphate aldose-ketose-isomerase (MNXR55894_i), EC 5.3.1.20, 5.3.1.6
   D-ribulose 5-phosphate(2-) <=> D-ribose 5-phosphate  (intracellular)
   Genes: Thet_0133 or Thet_1013 or MetaCyc_GHR1_147_MONOMER

19. D-Ribulose-5-phosphate 3-epimerase (MNXR4653_i), EC 5.1.3.1
   D-xylulose 5-phosphate(2-) <=> D-ribulose 5-phosphate(2-)  (intracellular)
   Genes: Thet_1153 or MetaCyc_GHR1_1196_MONOMER

20. D-Fructose 6-phosphate:D-glyceraldehyde-3-phosphate glycolaldehyde transferase (MNXR35646_i), EC 2.2.1.1
   D-xylulose 5-phosphate(2-) + D-erythrose 4-phosphate(2-) <=> D-glyceraldehyde 3-phosphate + beta-D-fructofuranose 6-phosphate(2-)  (intracellular)
   Genes: Thet_1011 or Thet_1012 or Thet_1947 or Thet_1948 or MetaCyc_GHR1_1051_MONOMER

21. sedoheptulose-7-phosphate:D-glyceraldehyde-3-phosphate glyceronetransferase (MNXR35645_i), EC 2.2.1.2
   D-erythrose 4-phosphate(2-) + beta-D-fructofuranose 6-phosphate(2-) <=> sedoheptulose 7-phosphate(2-) + D-glyceraldehyde 3-phosphate  (intracellular)
   Genes: Thet_1010 or Thet_1803 or MetaCyc_GHR1_1050_MONOMER or MetaCyc_GHR1_1856_MONOMER

22. D-Xylulose 5-phosphate D-glyceraldehyde-3-phosphate-lyase (adding phosphate; acetyl-phosphate-forming) (MNXR5894_i), EC 4.1.2.22, 4.1.2.9
   H2O + acetyl phosphate(2-) + D-glyceraldehyde 3-phosphate <=> D-xylulose 5-phosphate(2-) + phosphate  (intracellular)

23. ATP:D-fructose-6-phosphate 1-phosphotransferase (MNXR39694_i), EC 2.7.1.11
   H(+) + D-fructofuranose 1,6-bisphosphate(4-) + ADP <=> ATP + beta-D-fructofuranose 6-phosphate(2-)  (intracellular)
   Genes: Thet_1716 or Thet_1945 or MetaCyc_GHR1_1769_MONOMER or MetaCyc_GHR1_1999_MONOMER

24. alpha-D-Glucose 6-phosphate ketol-isomerase (MNXR35757_i), EC 5.3.1.9
   beta-D-fructofuranose 6-phosphate(2-) <=> alpha-D-glucose 6-phosphate(2-)  (intracellular)
   Genes: Thet_1702 or MetaCyc_GHR1_1755_MONOMER

25. D-Fructose-1,6-bisphosphate 1-phosphohydrolase (MNXR39683_i), EC 3.1.3.11
   H2O + D-fructofuranose 1,6-bisphosphate(4-) <=> beta-D-fructofuranose 6-phosphate(2-) + phosphate  (intracellular)
   Genes: Thet_1716 or Thet_1945 or MetaCyc_GHR1_1655_MONOMER

26. ADP:D-fructose-6-phosphate 1-phosphotransferase (MNXR39702_i), EC 2.7.1.146
   H(+) + AMP + D-fructofuranose 1,6-bisphosphate(4-) <=> ADP + beta-D-fructofuranose 6-phosphate(2-)  (intracellular)
   Genes: Thet_1716 or Thet_1945

27. glyceraldehyde ferredoxin oxidoreductase (MNXR18225_i), EC 1.2.7.5
   H(+) + reduced ferredoxin + D-glycerate <=> oxidized ferredoxin + H2O + D-glyceraldehyde  (intracellular)
   Genes: Thet_1521

Genes: Thet_0123, Thet_1016, MetaCyc_GHR1_137_MONOMER, Thet_1716, Thet_1945, MetaCyc_GHR1_1769_MONOMER, MetaCyc_GHR1_1999_MONOMER, Thet_1702, MetaCyc_GHR1_1755_MONOMER, Thet_0165, Thet_0173, MetaCyc_GHR1_179_MONOMER, MetaCyc_GHR1_187_MONOMER, Thet_0199, Thet_0454, MetaCyc_GHR1_233_MONOMER, MetaCyc_GHR1_468_MONOMER, Thet_1561, MetaCyc_GHR1_1608_MONOMER, Thet_2339, MetaCyc_GHR1_2411_MONOMER, Thet_0696, Thet_1011, Thet_1012, Thet_1947, Thet_1948, MetaCyc_GHR1_1051_MONOMER, Thet_0133, Thet_1013, MetaCyc_GHR1_147_MONOMER, Thet_1153, MetaCyc_GHR1_1196_MONOMER, Thet_0175, Thet_1486, Thet_1832, MetaCyc_GHR1_189_MONOMER, MetaCyc_GHR1_1531_MONOMER, MetaCyc_GHR1_1885_MONOMER, Thet_1485, MetaCyc_GHR1_1530_MONOMER, Thet_1829, Thet_1010, Thet_1803, MetaCyc_GHR1_1050_MONOMER, MetaCyc_GHR1_1856_MONOMER, Thet_1521, MetaCyc_GHR1_1655_MONOMER, MetaCyc_GHR1_19_MONOMER, MetaCyc_GHR1_1847_MONOMER